Terpenoid backbone biosynthesis in an organism or community that the file does not name
Subsystem of SRR9222105.asm1 (Gibbons-Lab/2021_microbiome_course_data), a genome-scale metabolic model of an organism or community that the file does not name. It holds 4 reactions and 2 genes.
The model file names no subsystems; reactions are grouped by the subsystem or pathway that their identifiers have in BiGG, VMH, KEGG or MetaCyc, so a group may be only a fragment of its pathway.

reaction | equation | compartment | EC | gene rule | PMID
MECDPDH4E | 2-C-methyl-D-erythritol 2,4-cyclodiphosphate + Reduced ferredoxin + H+ <-> Oxidized ferredoxin + 1-hydroxy-2-methyl-2-(E)-butenyl 4-diphosphate + H2O | cytosol | - | k141_30_151 | -
DMPPS_syn: 1-hydroxy-2-methyl-2-(E)-butenyl 4-diphosphate reductase (dmpp) | 1-hydroxy-2-methyl-2-(E)-butenyl 4-diphosphate + H+ + NADPH -> Dimethylallyl diphosphate + H2O + NADP+ | cytosol | 1.17.1.2 | k141_30_154 | -
IPDPS_syn: 1-hydroxy-2-methyl-2-(E)-butenyl 4-diphosphate reductase (ipdp) | 1-hydroxy-2-methyl-2-(E)-butenyl 4-diphosphate + H+ + NADPH -> H2O + Isopentenyl diphosphate + NADP+ | cytosol | 1.17.1.2 | k141_30_154 | -
MECDPDH_syn: 2C-methyl-D-erythritol 2,4 cyclodiphosphate dehydratase | 2-C-methyl-D-erythritol 2,4-cyclodiphosphate + NADPH -> 1-hydroxy-2-methyl-2-(E)-butenyl 4-diphosphate + H2O + NADP+ | cytosol | - | k141_30_151 | -

Genes: k141_30_154, k141_30_151